Lysine biosynthesis in an organism or community that the file does not name
Subsystem of bin31.mdl (vicru93/Community-scale-metabolic-modelling-in-AD), a genome-scale metabolic model of an organism or community that the file does not name. It holds 13 reactions and 11 genes.
The model file names no subsystems; reactions are grouped by the subsystem or pathway that their identifiers have in BiGG, VMH, KEGG or MetaCyc, so a group may be only a fragment of its pathway.

- Pyruvate + L-Aspartate4-semialdehyde -> H2O + H+ + (2S,4S)-4-Hydroxy-2,3,4,5-tetrahydrodipicolinate in the cytosol. L-aspartate-4-semialdehyde hydro-lyase [adding pyruvate and cyclizing; (2S,4S)-4-hydroxy-2,3,4,5-tetrahydrodipicolinate-forming] (EC 4.3.3.7), encoded by bin31_SPAdes_re-assembly_contigs.fa_assembly.RAST.CDS.221_mRNA and bin31_SPAdes_re-assembly_contigs.fa_assembly.RAST.CDS.221.
- H2O + NADP + tetrahydrodipicolinate <-> NADPH + H+ + (2S,4S)-4-Hydroxy-2,3,4,5-tetrahydrodipicolinate in the cytosol. 2,3,4,5-tetrahydrodipicolinate:NADP+ 4-oxidoreductase, encoded by bin31_SPAdes_re-assembly_contigs.fa_assembly.RAST.CDS.1776_mRNA and bin31_SPAdes_re-assembly_contigs.fa_assembly.RAST.CDS.1776.
- H2O + NAD + tetrahydrodipicolinate <-> NADH + H+ + (2S,4S)-4-Hydroxy-2,3,4,5-tetrahydrodipicolinate in the cytosol. 2,3,4,5-tetrahydrodipicolinate:NAD+ 4-oxidoreductase (EC 1.17.1.8), encoded by bin31_SPAdes_re-assembly_contigs.fa_assembly.RAST.CDS.1776_mRNA and bin31_SPAdes_re-assembly_contigs.fa_assembly.RAST.CDS.1776.
- L-2-Amino-6-oxopimelate -> H2O + H+ + tetrahydrodipicolinate in the cytosol. rxn03012 (EC 3.5.99.-), no gene assigned.
- NADP + tetrahydrodipicolinate <-> NADPH + H+ + Dihydrodipicolinate in the cytosol. 2,3,4,5-Tetrahydrodipicolinate:NADP+ oxidoreductase (EC 1.3.1.26), encoded by bin31_SPAdes_re-assembly_contigs.fa_assembly.RAST.CDS.1776_mRNA and bin31_SPAdes_re-assembly_contigs.fa_assembly.RAST.CDS.1776.
- H2O + Acetyl-CoA + tetrahydrodipicolinate -> CoA + L-2-Acetamido-6-oxopimelate in the cytosol. Acetyl-CoA:L-2,3,4,5-tetrahydrodipicolinate N2-acetyltransferase (EC 2.3.1.89), no gene assigned.
- L-2-Acetamido-6-oxopimelate + L-Glutamate -> N-acetyl-LL-2,6-diaminopimelate + 2-Oxoglutarate in the cytosol. Acetyl-L,L-diaminopimelate aminotransferase (EC 2.6.1.-), no gene assigned.
- 2-Oxoglutarate + LL-2,6-Diaminopimelate -> H2O + L-Glutamate + H+ + tetrahydrodipicolinate in the cytosol. LL-2,6-diaminoheptanedioate:2-oxoglutarate aminotransferase (EC 2.6.1.83), encoded by bin31_SPAdes_re-assembly_contigs.fa_assembly.RAST.CDS.1836.
- H2O + N-acetyl-LL-2,6-diaminopimelate -> Acetate + LL-2,6-Diaminopimelate in the cytosol. N6-Acetyl-LL-2,6-diaminoheptanedioate amidohydrolase (EC 3.5.1.47), no gene assigned.
- LL-2,6-Diaminopimelate <-> meso-2,6-Diaminopimelate in the cytosol. LL-2,6-Diaminoheptanedioate 2-epimerase (EC 5.1.1.7), encoded by bin31_SPAdes_re-assembly_contigs.fa_assembly.RAST.CDS.1039_mRNA and bin31_SPAdes_re-assembly_contigs.fa_assembly.RAST.CDS.1039.
- ATP + meso-2,6-Diaminopimelate + UDP-N-acetylmuramoyl-L-alanyl-D-glutamate -> ADP + Phosphate + H+ + UDP-N-acetylmuramoyl-L-alanyl-D-gamma-glutamyl-meso-2-6-diaminopimelate in the cytosol. UDP-N-acetylmuramoyl-L-alanyl-D-glutamate:(L)-meso-2,6-diaminoheptanedioate gamma-ligase (ADP-forming) (EC 6.3.2.13), encoded by bin31_SPAdes_re-assembly_contigs.fa_assembly.RAST.CDS.1637 and bin31_SPAdes_re-assembly_contigs.fa_assembly.RAST.CDS.1637_mRNA.
- ATP + Ala-Ala + UDP-N-acetylmuramoyl-L-alanyl-D-gamma-glutamyl-meso-2-6-diaminopimelate -> ADP + Phosphate + H+ + UDP-N-acetylmuramoyl-L-alanyl-D-glutamyl-6-carboxy-L-lysyl-D-alanyl- D-alanine in the cytosol. UDP-N-acetylmuramoyl-L-alanyl-D-glutamyl-meso-2,6-diaminoheptanedioate:D-alanyl-D-alanine ligase(ADP-forming) (EC 6.3.2.15, 6.3.2.10), encoded by bin31_SPAdes_re-assembly_contigs.fa_assembly.RAST.CDS.1324 and bin31_SPAdes_re-assembly_contigs.fa_assembly.RAST.CDS.1324_mRNA.
- H+ + meso-2,6-Diaminopimelate -> CO2 + L-Lysine in the cytosol. meso-2,6-diaminoheptanedioate carboxy-lyase (L-lysine-forming) (EC 4.1.1.20), no gene assigned.